One subsystem of BovataMiyake (maureencarey/paradigm), a genome-scale metabolic model of an organism or community that the file does not name: 11 reactions and 10 genes.
The model file names no subsystems; reactions are grouped by the subsystem or pathway that their identifiers have in BiGG, VMH, KEGG or MetaCyc, so a group may be only a fragment of its pathway.

1. 1 phosphatidylinositol 3 5 bisphosphate 5 phosphatase  yeast specific
   H2O + 0.01 1 Phosphatidyl D myo inositol 3 5 bisphosphate yeast specific -> Phosphate + 0.01 Phosphatidyl 1D myo 3 inositol yeast specific  (cytosol)
   Genes: BOVATA_016590-t37_1-p1 or BOVATA_020260-t37_1-p1
   MetaNetX MNXR102701

2. 1 phosphatidylinositol 3 kinase  yeast specific
   ATP + 0.01 Phosphatidyl 1D myo inositol yeast specific -> ADP + H+ + 0.01 Phosphatidyl 1D myo 3 inositol yeast specific  (cytosol)
   Genes: BOVATA_013360-t37_1-p1 or BOVATA_028890-t37_1-p1
   MetaNetX MNXR102847

3. Glycerol 3 phosphate acyltransferase  glycerol 3 phosphate   yeast specific
   0.02 Decanoyl-CoA (n-C10:0CoA) + 0.06 Dodecanoyl-CoA (n-C12:0CoA) + Glycerol 3-phosphate + 0.17 Hexadecenoyl-CoA (n-C16:1CoA) + 0.09 Octadecynoyl CoA n C182CoA + 0.24 Octadecenoyl-CoA (n-C18:1CoA) + 0.27 Palmitoyl-CoA (n-C16:0CoA) + 0.05 Stearoyl-CoA (n-C18:0CoA) + 0.1 Tetradecanoyl-CoA (n-C14:0CoA) -> 0.01 1 Acyl sn glycerol 3 phosphate + CoA  (cytosol)
   Genes: BOVATA_011970-t37_1-p1
   MetaNetX MNXR100046

4. CDP Diacylglycerol synthetase  yeast specific
   CTP + H+ + 0.01 Phosphatidate yeast specific -> 0.01 CDPdiacylglycerol yeast specific + Diphosphate  (cytosol)
   Genes: BOVATA_021140-t37_1-p1
   MetaNetX MNXR97171

5. Glycerol 3 phosphate acyltransferase  glycerone phosphate   yeast specific
   0.02 Decanoyl-CoA (n-C10:0CoA) + 0.06 Dodecanoyl-CoA (n-C12:0CoA) + Dihydroxyacetone phosphate + 0.17 Hexadecenoyl-CoA (n-C16:1CoA) + 0.09 Octadecynoyl CoA n C182CoA + 0.24 Octadecenoyl-CoA (n-C18:1CoA) + 0.27 Palmitoyl-CoA (n-C16:0CoA) + 0.05 Stearoyl-CoA (n-C18:0CoA) + 0.1 Tetradecanoyl-CoA (n-C14:0CoA) -> 0.01 1 Acyl glycerone 3 phosphate yeast specific + CoA  (cytosol)
   Genes: BOVATA_011970-t37_1-p1
   MetaNetX MNXR100047

6. Phosphatidylinositol 4 kinase  yeast specific
   ATP + 0.01 Phosphatidyl 1D myo inositol yeast specific -> ADP + H+ + 0.01 Phosphatidyl 1D myo 4 inositol yeast specific  (cytosol)
   Genes: BOVATA_019320-t37_1-p1
   MetaNetX MNXR102848

7. Phosphatidylinositol 4 phosphate 5 kinase  yeast specfic
   ATP + 0.01 Phosphatidyl 1D myo 4 inositol yeast specific -> ADP + H+ + 0.01 1 Phosphatidyl D myo inositol 4 5 bisphosphate yeast specific  (cytosol)
   Genes: BOVATA_023570-t37_1-p1
   MetaNetX MNXR102788

8. 1 phosphatidylinositol 4 5 bisphosphate 5 phosphatase  yeast specific
   H2O + 0.01 1 Phosphatidyl D myo inositol 4 5 bisphosphate yeast specific -> Phosphate + 0.01 Phosphatidyl 1D myo 4 inositol yeast specific  (cytosol)
   Genes: BOVATA_016590-t37_1-p1
   MetaNetX MNXR102712

9. 1 phosphatidylinositol 4 5 bisphosphate phosphodiesterase  yeast specific
   H2O + 0.01 1 Phosphatidyl D myo inositol 4 5 bisphosphate yeast specific -> 0.01 1 2 Diacylglycerol yeast specific + H+ + 1D myo Inositol 1 4 5 trisphosphate  (cytosol)
   Genes: BOVATA_017330-t37_1-p1
   MetaNetX MNXR102713

10. Diacylglycerol cholinephosphotransferase  yeast specific
   0.01 1 2 Diacylglycerol yeast specific + CDPcholine -> CMP + H+ + 0.01 Phosphatidylcholine yeast specific  (cytosol)
   Genes: BOVATA_016880-t37_1-p1
   MetaNetX MNXR97090

11. Ethanolaminephosphotransferase  yeast specific
   0.01 1 2 Diacylglycerol yeast specific + CDPethanolamine -> CMP + H+ + 0.01 Phosphatidylethanolamine yeast specific  (cytosol)
   Genes: BOVATA_016880-t37_1-p1
   MetaNetX MNXR97973

Genes: BOVATA_016590-t37_1-p1, BOVATA_020260-t37_1-p1, BOVATA_013360-t37_1-p1, BOVATA_028890-t37_1-p1, BOVATA_016880-t37_1-p1, BOVATA_011970-t37_1-p1, BOVATA_017330-t37_1-p1, BOVATA_021140-t37_1-p1, BOVATA_023570-t37_1-p1, BOVATA_019320-t37_1-p1

Subsystem: Phospholipid Biosynthesis